One subsystem of 2702.437 (emmamglass/bacterialvaginosis_interactions), a genome-scale metabolic model of Gardnerella vaginalis: 7 reactions and 4 genes.
The model file names no subsystems; reactions are grouped by the subsystem or pathway that their identifiers have in BiGG, VMH, KEGG or MetaCyc, so a group may be only a fragment of its pathway.
Gene identifiers with a prefix, such as gvh:HMPREF9231_1230, appear to be sequence matches in KEGG and can belong to other species.

- L-Tyrosine + 2-Oxoglutarate <-> L-Glutamate + p-hydroxyphenylpyruvate in the cytosol. Tyrosine Transaminase (EC 2.6.1.1, 2.6.1.5, 2.6.1.57), encoded by gvh:HMPREF9231_1230 or gvh:HMPREF9231_0222.
- 2-Polyprenyl-6-methoxy-1,4-benzoquinone + S-Adenosyl-L-methionine <-> 2-Polyprenyl-3-methyl-6-methoxy-1,4-benzoquinone + S-Adenosyl-homocysteine + H+ in the cytosol. R08774 (EC 2.1.1.201), encoded by mbar:MSBR2_2594.
- 2dmmq7 + S-Adenosyl-L-methionine <-> mql7 + S-Adenosyl-homocysteine + H+ in the cytosol. S-Adenosyl-L-Methione:Demethylmenaquinone Methyltransferase (EC 2.1.1.163), encoded by mbar:MSBR2_2594.
- Demethylmenaquinol + S-Adenosyl-L-methionine <-> Menaquinol + S-Adenosyl-homocysteine + H+ in the cytosol. S-adenosyl-L-methione:demethylmenaquinol methyltransferase (EC 2.1.1.163), encoded by mbar:MSBR2_2594.
- 2-Octaprenyl-6-methoxy-1,4-benzoquinone + S-Adenosyl-L-methionine -> 2-Octaprenyl-3-methyl-6-methoxy-1,4-benzoquinone + S-Adenosyl-homocysteine + H+ in the cytosol. rxn03397_c (EC 2.1.1.201), encoded by mbar:MSBR2_2594.
- 1-4-Dihydroxy-2-naphthoate + Phytyl diphosphate -> Demethylphylloquinone + CO2 + PPi + 2 H+ in the cytosol. rxn04673 (EC 2.5.1.-), encoded by gvh:HMPREF9231_0993.
- Demethylphylloquinone + S-Adenosyl-L-methionine -> Vitamin K1 + S-Adenosyl-homocysteine + H+ in the cytosol. rxn04674 (EC 2.1.1.163), encoded by mbar:MSBR2_2594.

Subsystem: Ubiquinone and other terpenoid-quinone biosynthesis